One subsystem of AGORA2 Enterococcus faecium VAN 219, a genome-scale metabolic model of Enterococcus faecium VAN 219, version 2.01: 3 reactions and 2 genes.

1. lacaldehyde reductase (S-propane-1,2-diol forming), EC 1.1.1.77
   H+ + (S)-lactaldehyde + NADH <-> (S)-propane-1,2-diol + NAD+  (cytosol)
   Genes: SKQ_RS04250

2. tartronate semialdehyde reductase irreversible
   2-Hydroxy-3-oxopropanoate + H+ + NADH -> D-glycerate + NAD+  (cytosol)
   Genes: SKQ_RS14835

3. tartronate semialdehyde reductase, NADP, EC 1.1.1.60
   2-Hydroxy-3-oxopropanoate + H+ + NADPH <-> D-glycerate + NADP+  (cytosol)
   Genes: SKQ_RS14835

Subsystem: Glyoxylate and dicarboxylate metabolism